One subsystem of Gut microbiome atlas model msp_0428, a genome-scale metabolic model of Bacteroidales bacterium H5 (metagenomic species pangenome msp_0428): 3 reactions.
The model file names no subsystems; reactions are grouped by the subsystem or pathway that their identifiers have in BiGG, VMH, KEGG or MetaCyc, so a group may be only a fragment of its pathway.

reaction | equation | compartment | EC | gene rule | PMID
L-Aspartate 1-carboxy-lyase | L-Aspartate + H+ => CO2 + beta-Alanine | cytosol | 4.1.1.11, 4.1.1.15 | - | -
(R)-Pantoate:beta-alanine ligase (AMP-forming) | ATP + beta-Alanine + Pantoate => PPi + AMP + PAN | cytosol | 6.3.2.1 | - | -
Propanoyl-CoA:(acceptor) 2,3-oxidoreductase | Acrylyl-CoA + FADH2 => FAD + Propionyl-CoA | cytosol | 1.3.99.3 | - | -

Subsystem: beta-Alanine metabolism